A KEGG organism pathway
Organism: Methanococcus maripaludis DSM 2067 (Prokaryotes > Archaea > Methanobacteriota > Methanococcus)
Projected from a reference pathway through KEGG orthologs, so not all of it need apply to this organism.

[Reactions]
* di-trans,poly-cis-Undecaprenyl diphosphate => di-trans,poly-cis-Undecaprenyl phosphate. di-trans,poly-cis-Undecaprenyl diphosphate + H2O <=> di-trans,poly-cis-Undecaprenyl phosphate + Orthophosphate (R05627, EC 3.6.1.27). Catalysed by undecaprenyl-diphosphatase: uppP (MMJJ_17020).

Name of this pathway: Teichoic acid biosynthesis - Methanococcus maripaludis DSM 2067
KEGG pathway mmad00552
Class: Metabolism > Glycan biosynthesis and metabolism
